RA10 (SystemsBioinformatics/pub-data), a genome-scale metabolic model of Pseudomonas putida KT2440: subsystems with one or two reactions (part 4 of 6)

ophiobolin F biosynthesis
- isopentenyl diphosphate + (2E,6E)-farnesyl diphosphate => geranylgeranyl diphosphate + diphosphate in the system. geranylgeranyl diohosphate synthase;geranylgeranyl diphosphate synthase;farnesyltranstransferase;geranylgeranyl pyrophosphate synthase;omega,E,E,E-geranyl-geranyl diphosphate synthase;fusicoccadiene synthase (EC 2.5.1.29), encoded by PP_0528.

fusicoccin A biosynthesis
- isopentenyl diphosphate + (2E,6E)-farnesyl diphosphate => geranylgeranyl diphosphate + diphosphate in the system. geranylgeranyl diohosphate synthase;geranylgeranyl diphosphate synthase;farnesyltranstransferase;geranylgeranyl pyrophosphate synthase;omega,E,E,E-geranyl-geranyl diphosphate synthase;fusicoccadiene synthase (EC 2.5.1.29), encoded by PP_0528.

brassicicene C biosynthesis
- isopentenyl diphosphate + (2E,6E)-farnesyl diphosphate => geranylgeranyl diphosphate + diphosphate in the system. geranylgeranyl diohosphate synthase;geranylgeranyl diphosphate synthase;farnesyltranstransferase;geranylgeranyl pyrophosphate synthase;omega,E,E,E-geranyl-geranyl diphosphate synthase;fusicoccadiene synthase (EC 2.5.1.29), encoded by PP_0528.

geranylgeranyl diphosphate biosynthesis
- isopentenyl diphosphate + (2E,6E)-farnesyl diphosphate => geranylgeranyl diphosphate + diphosphate in the system. geranylgeranyl diohosphate synthase;geranylgeranyl diphosphate synthase;farnesyltranstransferase;geranylgeranyl pyrophosphate synthase;omega,E,E,E-geranyl-geranyl diphosphate synthase;fusicoccadiene synthase (EC 2.5.1.29), encoded by PP_0528.

plaunotol biosynthesis
- isopentenyl diphosphate + (2E,6E)-farnesyl diphosphate => geranylgeranyl diphosphate + diphosphate in the system. geranylgeranyl diohosphate synthase;geranylgeranyl diphosphate synthase;farnesyltranstransferase;geranylgeranyl pyrophosphate synthase;omega,E,E,E-geranyl-geranyl diphosphate synthase;fusicoccadiene synthase (EC 2.5.1.29), encoded by PP_0528.

thiamine salvage II
- ATP + thiamine phosphate => ADP + thiamine diphosphate in the system. thiamine monophosphate kinase;thiamine-monophosphate kinase (EC 2.7.4.16), encoded by PP_0519.

thiamine salvage I
- ATP + thiamine phosphate => ADP + thiamine diphosphate in the system. thiamine monophosphate kinase;thiamine-monophosphate kinase (EC 2.7.4.16), encoded by PP_0519.

thiamine diphosphate biosynthesis I (E. coli)
- ATP + thiamine phosphate => ADP + thiamine diphosphate in the system. thiamine monophosphate kinase;thiamine-monophosphate kinase (EC 2.7.4.16), encoded by PP_0519.

thiamine diphosphate biosynthesis II (Bacillus)
- ATP + thiamine phosphate => ADP + thiamine diphosphate in the system. thiamine monophosphate kinase;thiamine-monophosphate kinase (EC 2.7.4.16), encoded by PP_0519.

lyngbyatoxin biosynthesis
- lyngbyatoxin A + NADPH + oxygen + H+ => lyngbyatoxin B + NADP+ + H2O in the system. lyngbyatoxin A monooxygenase, encoded by PP_1852.
- lyngbyatoxin A + NADPH + oxygen + H+ => lyngbyatoxin C + NADP+ + H2O in the system. lyngbyatoxin A monooxygenase, encoded by PP_1852.

2-oxoisovalerate decarboxylation to isobutanoyl-CoA
- BCAA-dehydrogenase-DH-lipoyl + NAD+ <=> BCAA-dehydrogenase-lipoyl + NADH + H+ in the system. dihydrolipoamide dehydrogenase;lipoamide acyltransferase N6-(dihydrolipoyl)lysine:NAD+ oxidoreductase;dihydrolipoyl dehydrogenase (EC 1.8.1.4), encoded by PP_4187 or PP_4404. PMID 13767908, 13471525, 16746974, 10966480.

ethylene biosynthesis III (microbes)
- 2 H+ + 2 superoxide => hydrogen peroxide + oxygen in the system. superoxide dismutase (EC 1.15.1.1), encoded by PP_0915 or PP_0946.
- 2-Oxo-carboxylates + L-methionine => Amino-Acids-20 + 4-(methylthio)-2-oxobutanoate in the system. methionine-glutamine aminotransferase;methionine-oxo-acid transaminase;methionine transaminase (EC 2.6.1.88), encoded by PP_0858.

urate conversion to allantoin III
- A(H2) + oxygen + urate => (S)-5-hydroxyisourate + an oxidized electron carrier + H2O in the system. factor-independent urate hydroxylase, encoded by PP_4289.

acyl-CoA hydrolysis
- Saturated-Fatty-Acyl-CoA + H2O => coenzyme A + CPD66-39 + H+ in the system. acyl-CoA thioesterase (EC 3.1.2.2), encoded by PP_2318.

S-methyl-5-thio-alpha-D-ribose 1-phosphate degradation
- S-methyl-5-thio-alpha-D-ribose 1-phosphate => 5-methylthioribulose 1-phosphate in the system. methylthioribose-1-phosphate isomerase;5-methylthioribose-1-phosphate isomerase (EC 5.3.1.23), encoded by PP_1766.

S-methyl-5-thio-alpha-D-ribose 1-phosphate degradation II
- S-methyl-5-thio-alpha-D-ribose 1-phosphate => 5-methylthioribulose 1-phosphate in the system. methylthioribose-1-phosphate isomerase;5-methylthioribose-1-phosphate isomerase (EC 5.3.1.23), encoded by PP_1766.
- O-acetyl-L-homoserine + methanethiol => acetate + L-methionine + H+ in the system. O-acetyl-L-homoserine sulfhydrylase;O-acetylhomoserine aminocarboxypropyltransferase (EC 2.5.1.49), encoded by PP_2528.

ribose degradation
- beta-D-ribopyranose <=> beta-D-ribofuranose in the system. D-ribose pyranase (EC 5.4.99.62), encoded by PP_2459.
- ATP + alpha-D-ribofuranose => ADP + alpha-D-ribose 5-phosphate + H+ in the system. ribokinase (EC 2.7.1.15), encoded by PP_2458.

nitric oxide biosynthesis II (mammals)
- ATP + L-aspartate + L-citrulline => AMP + L-arginino-succinate + diphosphate + H+ in the system. argininosuccinate synthase;arginosuccinate synthetase (EC 6.3.4.5), encoded by PP_1088.
- L-arginino-succinate <=> L-arginine + fumarate in the system. argininosuccinate lyase;argininosuccinase (EC 4.3.2.1), encoded by PP_0184.

juvenile hormone III biosynthesis II
- (2E,6E)-farnesal + NAD+ + H2O => (2E,6E)-farnesoate + NADH + 2 H+ in the system. farnesal dehydrogenase;farnesal aldehyde (EC 1.2.1.94), encoded by PP_5120. PMID 11598232.

juvenile hormone III biosynthesis I
- (2E,6E)-farnesal + NAD+ + H2O => (2E,6E)-farnesoate + NADH + 2 H+ in the system. farnesal dehydrogenase;farnesal aldehyde (EC 1.2.1.94), encoded by PP_5120. PMID 11598232.
- (2E,6E)-farnesyl diphosphate + H2O => (2E,6E)-farnesyl phosphate + H+ + phosphate in the system. farnesyl diphosphate phosphatase;farnesyl diphosphate phosphohydrolase (EC 3.6.1.68), encoded by PP_2862. PMID 19168029.

N-end rule pathway I (prokaryotic)
- Charged-LEU-tRNAs + (2S)-5-{[amino(iminio)methyl]amino}-2-ammoniopentanoyl => L-leucyl-L-arginyl-Protein + LEU-tRNAs + H+ in the system. leucyl-tRNAmdashprotein transferase (EC 2.3.2.6), encoded by PP_4005.
- Charged-LEU-tRNAs + (2S)-2,6-diammoniohexanoyl => L-leucyl-L-lysyl-Protein + LEU-tRNAs + H+ in the system. leucyl-tRNAmdashprotein transferase (EC 2.3.2.6), encoded by PP_4005.

L-homomethionine biosynthesis
- 2-Oxo-carboxylates + L-methionine => Amino-Acids-20 + 4-(methylthio)-2-oxobutanoate in the system. methionine-glutamine aminotransferase;methionine-oxo-acid transaminase;methionine transaminase (EC 2.6.1.88), encoded by PP_0858.
- 5-(methylthio)-2-oxopentanoate + Amino-Acids-20 <=> 2-Oxo-carboxylates + L-homomethionine in the system. 2-oxo-5-methylthiopentanoate aminotransferase, encoded by PP_3511.

dimethylsulfoniopropanoate biosynthesis III (algae)
- 2-Oxo-carboxylates + L-methionine => Amino-Acids-20 + 4-(methylthio)-2-oxobutanoate in the system. methionine-glutamine aminotransferase;methionine-oxo-acid transaminase;methionine transaminase (EC 2.6.1.88), encoded by PP_0858.

lipoate biosynthesis and incorporation I
- 3-methylcrotonoyl-CoA-carboxylase-lysine + Octanoyl-ACP => Acyl carrier protein + Octanoylated-domains + H+ in the system. octanoyl transferase;LIPoyl ligase 2 (EC 2.3.1.181), encoded by PP_4801.
- Octanoylated-domains + 2 Reduced-2Fe-2S-Ferredoxins + 2 S-adenosyl-L-methionine + 2 S-sulfanyl-[sulfur acceptor] => 2 5'-deoxyadenosine + Lipoyl-Protein-N6-lipoyllysine + 2 L-methionine + 2 Oxidized-2Fe-2S-Ferredoxins + 2 Unsulfurated-Sulfur-Acceptors in the system. lipoyl synthase (EC 2.8.1.8), encoded by PP_4800.

(3R)-linalool biosynthesis
- dimethylallyl diphosphate + isopentenyl diphosphate <=> geranyl diphosphate + diphosphate in the system. dimethylallyltranstransferase;geranyl diphosphate synthase;geranylpyrophosphate synthase;geranyl pyrophosphate synthase;dimethylallyltransferase (EC 2.5.1.1), encoded by PP_0528.

trans, trans-farnesyl diphosphate biosynthesis
- dimethylallyl diphosphate + isopentenyl diphosphate <=> geranyl diphosphate + diphosphate in the system. dimethylallyltranstransferase;geranyl diphosphate synthase;geranylpyrophosphate synthase;geranyl pyrophosphate synthase;dimethylallyltransferase (EC 2.5.1.1), encoded by PP_0528.
- isopentenyl diphosphate + geranyl diphosphate => (2E,6E)-farnesyl diphosphate + diphosphate in the system. omega,E,E-farnesyl diphosphate synthase;farnesyl pyrophosphate synthase (EC 2.5.1.10), encoded by PP_0528.

all-trans-farnesol biosynthesis
- dimethylallyl diphosphate + isopentenyl diphosphate <=> geranyl diphosphate + diphosphate in the system. dimethylallyltranstransferase;geranyl diphosphate synthase;geranylpyrophosphate synthase;geranyl pyrophosphate synthase;dimethylallyltransferase (EC 2.5.1.1), encoded by PP_0528.
- isopentenyl diphosphate + geranyl diphosphate => (2E,6E)-farnesyl diphosphate + diphosphate in the system. omega,E,E-farnesyl diphosphate synthase;farnesyl pyrophosphate synthase (EC 2.5.1.10), encoded by PP_0528.

viridicatumtoxin biosynthesis
- dimethylallyl diphosphate + isopentenyl diphosphate <=> geranyl diphosphate + diphosphate in the system. dimethylallyltranstransferase;geranyl diphosphate synthase;geranylpyrophosphate synthase;geranyl pyrophosphate synthase;dimethylallyltransferase (EC 2.5.1.1), encoded by PP_0528.

ipsdienol biosynthesis
- dimethylallyl diphosphate + isopentenyl diphosphate <=> geranyl diphosphate + diphosphate in the system. dimethylallyltranstransferase;geranyl diphosphate synthase;geranylpyrophosphate synthase;geranyl pyrophosphate synthase;dimethylallyltransferase (EC 2.5.1.1), encoded by PP_0528.

bisabolene biosynthesis (engineered)
- dimethylallyl diphosphate + isopentenyl diphosphate <=> geranyl diphosphate + diphosphate in the system. dimethylallyltranstransferase;geranyl diphosphate synthase;geranylpyrophosphate synthase;geranyl pyrophosphate synthase;dimethylallyltransferase (EC 2.5.1.1), encoded by PP_0528.
- isopentenyl diphosphate + geranyl diphosphate => (2E,6E)-farnesyl diphosphate + diphosphate in the system. omega,E,E-farnesyl diphosphate synthase;farnesyl pyrophosphate synthase (EC 2.5.1.10), encoded by PP_0528.

linalool biosynthesis I
- dimethylallyl diphosphate + isopentenyl diphosphate <=> geranyl diphosphate + diphosphate in the system. dimethylallyltranstransferase;geranyl diphosphate synthase;geranylpyrophosphate synthase;geranyl pyrophosphate synthase;dimethylallyltransferase (EC 2.5.1.1), encoded by PP_0528.

(3S)-linalool biosynthesis
- dimethylallyl diphosphate + isopentenyl diphosphate <=> geranyl diphosphate + diphosphate in the system. dimethylallyltranstransferase;geranyl diphosphate synthase;geranylpyrophosphate synthase;geranyl pyrophosphate synthase;dimethylallyltransferase (EC 2.5.1.1), encoded by PP_0528.

geranyl diphosphate biosynthesis
- dimethylallyl diphosphate + isopentenyl diphosphate <=> geranyl diphosphate + diphosphate in the system. dimethylallyltranstransferase;geranyl diphosphate synthase;geranylpyrophosphate synthase;geranyl pyrophosphate synthase;dimethylallyltransferase (EC 2.5.1.1), encoded by PP_0528.

mono-trans, poly-cis decaprenyl phosphate biosynthesis
- dimethylallyl diphosphate + isopentenyl diphosphate <=> geranyl diphosphate + diphosphate in the system. dimethylallyltranstransferase;geranyl diphosphate synthase;geranylpyrophosphate synthase;geranyl pyrophosphate synthase;dimethylallyltransferase (EC 2.5.1.1), encoded by PP_0528.

ferrichrome A biosynthesis
- (S)-3-hydroxy-3-methylglutaryl-CoA <=> 3-methylglutaconyl-CoA + H2O in the system. methylglutaconyl-CoA hydratase;3-methylglutaconyl-CoA hydratase;methylglutaconyl-CoA hydratase, mitochondrial (EC 4.2.1.18), encoded by PP_4066.
- L-ornithine + NADPH + oxygen => N5-hydroxy-L-ornithine + NADP+ + H2O in the system. L-ornithine 5-monooxygenase (EC 1.14.13.195), encoded by PP_3796. PMID 8106324.

bisphenol A degradation
- 4-Hydroxybenzoate + NADPH + oxygen + H+ => protocatechuate + NADP+ + H2O in the system. p-hydroxybenzoate hydroxylase;4-hydroxybenzoate hydroxylase (EC 1.14.13.2), encoded by PP_3537.

4-methylphenol degradation to protocatechuate
- 4-Hydroxybenzoate + NADPH + oxygen + H+ => protocatechuate + NADP+ + H2O in the system. p-hydroxybenzoate hydroxylase;4-hydroxybenzoate hydroxylase (EC 1.14.13.2), encoded by PP_3537.

4-chlorobenzoate degradation
- 4-Hydroxybenzoate + NADPH + oxygen + H+ => protocatechuate + NADP+ + H2O in the system. p-hydroxybenzoate hydroxylase;4-hydroxybenzoate hydroxylase (EC 1.14.13.2), encoded by PP_3537.

4-hydroxymandelate degradation
- 4-Hydroxybenzoate + NADPH + oxygen + H+ => protocatechuate + NADP+ + H2O in the system. p-hydroxybenzoate hydroxylase;4-hydroxybenzoate hydroxylase (EC 1.14.13.2), encoded by PP_3537.

putrescine degradation IV
- 4-aminobutanal + NAD+ + H2O => 4-aminobutanoate + NADH + 2 H+ in the system. aminobutyraldehyde dehydrogenase;4-aminobutyraldehyde dehydrogenase;gamma-aminobutyraldehyde dehydrogenase;4-trimethylaminobutyraldehyde dehydrogenase (EC 1.2.1.19), encoded by PP_0708 or PP_1481 or PP_2801.

putrescine degradation V
- putrescine + pyruvate <=> 4-aminobutanal + L-alanine in the system. polyamine aminotransferase;putrescine aminotransferase, encoded by PP_2180 or PP_2588 or PP_3718 or PP_5182.
- 4-aminobutanal + NAD+ + H2O => 4-aminobutanoate + NADH + 2 H+ in the system. aminobutyraldehyde dehydrogenase;4-aminobutyraldehyde dehydrogenase;gamma-aminobutyraldehyde dehydrogenase;4-trimethylaminobutyraldehyde dehydrogenase (EC 1.2.1.19), encoded by PP_0708 or PP_1481 or PP_2801.

putrescine degradation I
- 4-aminobutanal + NAD+ + H2O => 4-aminobutanoate + NADH + 2 H+ in the system. aminobutyraldehyde dehydrogenase;4-aminobutyraldehyde dehydrogenase;gamma-aminobutyraldehyde dehydrogenase;4-trimethylaminobutyraldehyde dehydrogenase (EC 1.2.1.19), encoded by PP_0708 or PP_1481 or PP_2801.

4-amino-2-methyl-5-diphosphomethylpyrimidine biosynthesis
- 5-amino-1-(5-phospho-beta-D-ribosyl)imidazole + S-adenosyl-L-methionine => 4-amino-2-methyl-5-(phosphooxymethyl)pyrimidine + carbon monoxide + 5'-deoxyadenosine + formate + L-methionine + 3 H+ in the system. phosphomethylpyrimidine synthase;HMP-P synthase (EC 4.1.99.17), encoded by PP_4922.

arabidopyrone biosynthesis
- caffealdehyde + oxygen => (2E,4Z,6E)-5-formyl-2-hydroxy-8-oxoocta-2,4,6-trienoate + H+ in the system. caffealdehyde 2,3-ring cleavage dioxygenase, encoded by PP_1869. PMID 22923580.
- caffealdehyde + oxygen => (2E,4Z,5E)-2-hydroxy-7-oxo-(2-oxoethylidene)hepta-2,5-dienoate + H+ in the system. caffealdehyde 4,5-ring cleavage dioxygenase, encoded by PP_1869. PMID 22923580.

ferulate degradation
- feruloyl-CoA + H2O => 4-hydroxy-3-methoxyphenyl-beta-hydroxypropanoyl-CoA in the system. feruloyl-coA hydratase;feruloyl-CoA hydratase;4-hydroxy-3-methoxyphenyl--hydroxypropanoyl-CoA hydro-lyase (feruloyl-CoA-forming) (EC 4.2.1.101), encoded by PP_3358.
- 4-hydroxy-3-methoxyphenyl-beta-hydroxypropanoyl-CoA => acetyl-CoA + vanillin in the system. 3-hydroxy-3-(4-hydroxy-3-methoxyphenyl)propanoyl-CoA vanillin-lyase (acetyl-CoA-forming);feruloyl-CoA lyase (EC 4.1.2.41), encoded by PP_3358.

capsaicin biosynthesis
- feruloyl-CoA + H2O => 4-hydroxy-3-methoxyphenyl-beta-hydroxypropanoyl-CoA in the system. feruloyl-coA hydratase;feruloyl-CoA hydratase;4-hydroxy-3-methoxyphenyl--hydroxypropanoyl-CoA hydro-lyase (feruloyl-CoA-forming) (EC 4.2.1.101), encoded by PP_3358.
- 4-hydroxy-3-methoxyphenyl-beta-hydroxypropanoyl-CoA => acetyl-CoA + vanillin in the system. 3-hydroxy-3-(4-hydroxy-3-methoxyphenyl)propanoyl-CoA vanillin-lyase (acetyl-CoA-forming);feruloyl-CoA lyase (EC 4.1.2.41), encoded by PP_3358.

fatty acid biosynthesis (plant mitochondria)
- 2 Malonyl-acyl-carrierprotein- + 2 H+ => Acyl carrier protein + Acetoacetyl-ACP + 2 CO2 in the system. beta-ketoacyl-ACP synthase, encoded by PP_3303.
- Acyl carrier protein + malonyl-CoA => coenzyme A + Malonyl-acyl-carrierprotein- in the system. malonyl CoA-acyl carrier protein transacylase;malonyl-CoA-ACP transacylase;malonyl-CoA:ACP transacylase;[acyl-carrier protein] S-malonyltransferase;[acp] S-malonyltransferase;malonyl CoA-acyl carrier protein transacylase, mitochondrial;malonyl-CoA:[acyl-carrier protein] S-malonyltransferase;[acyl-carrier-protein] S-malonyltransferase (EC 2.3.1.86, 2.3.1.85, 2.3.1.39), encoded by PP_1913.

glutathione-peroxide redox reactions
- 2 glutathione + hydrogen peroxide => glutathione disulfide + 2 H2O in the system. glutathione peroxidase (EC 1.11.1.9), encoded by PP_0777.
- NADPH + glutathione disulfide + H+ => 2 glutathione + NADP+ in the system. glutathione reductase (EC 1.8.1.7), encoded by PP_3819.

pyrimidine ribonucleosides degradation
- phosphate + uridine <=> alpha-D-ribose-1-phosphate + uracil in the system. uridine phosphorylase (EC 2.4.2.2, 2.4.2.3), encoded by PP_4248.

fatty acid biosynthesis initiation I
- acetyl-CoA + a [BCCP dimer]-N6-carboxybiotinyl-L-lysine => malonyl-CoA + a [BCCP dimer]-N6-biotinyl-L-lysine in the system. acetyl/propionyl-coa carboxylase alpha chain;acetyl-CoA carboxylase;acetyl CoA carboxytransferase;acetyl-CoA carboxyltransferase;Biotin carboxylase;acetyl-CoA carboxytransferase, encoded by PP_1607 or PP_1996.
- Acyl carrier protein + malonyl-CoA => coenzyme A + Malonyl-acyl-carrierprotein- in the system. malonyl CoA-acyl carrier protein transacylase;malonyl-CoA-ACP transacylase;malonyl-CoA:ACP transacylase;[acyl-carrier protein] S-malonyltransferase;[acp] S-malonyltransferase;malonyl CoA-acyl carrier protein transacylase, mitochondrial;malonyl-CoA:[acyl-carrier protein] S-malonyltransferase;[acyl-carrier-protein] S-malonyltransferase (EC 2.3.1.86, 2.3.1.85, 2.3.1.39), encoded by PP_1913.

trehalose degradation II (trehalase)
- ATP + D-Glucose => ADP + D-glucose-6-phosphate + H+ in the system. alpha-D-glucopyranose 6-kinase;ATP:D-glucose 6-phosphotransferase;glucokinase;hexokinase (EC 2.7.1.1, 2.7.1.2), encoded by PP_1011.

trehalose degradation IV
- ATP + D-Glucose => ADP + D-glucose-6-phosphate + H+ in the system. alpha-D-glucopyranose 6-kinase;ATP:D-glucose 6-phosphotransferase;glucokinase;hexokinase (EC 2.7.1.1, 2.7.1.2), encoded by PP_1011.

trehalose degradation I (low osmolarity)
- ATP + D-Glucose => ADP + D-glucose-6-phosphate + H+ in the system. alpha-D-glucopyranose 6-kinase;ATP:D-glucose 6-phosphotransferase;glucokinase;hexokinase (EC 2.7.1.1, 2.7.1.2), encoded by PP_1011.

beta-(1,4)-mannan degradation
- alpha-D-mannose 1-phosphate <=> D-mannose-6-phosphate in the system. phosphomannomutase;phosphomannose mutase (EC 5.4.2.8), encoded by PP_1777 or PP_5288.
- D-mannose-6-phosphate <=> beta-D-fructofuranose 6-phosphate in the system. mannose-6-phosphate isomerase;phosphomannose isomerase (EC 5.3.1.8), encoded by PP_1277 or PP_1776.

mannitol biosynthesis
- D-mannose-6-phosphate <=> beta-D-fructofuranose 6-phosphate in the system. mannose-6-phosphate isomerase;phosphomannose isomerase (EC 5.3.1.8), encoded by PP_1277 or PP_1776.

beta-1,4-D-mannosyl-N-acetyl-D-glucosamine degradation
- alpha-D-mannose 1-phosphate <=> D-mannose-6-phosphate in the system. phosphomannomutase;phosphomannose mutase (EC 5.4.2.8), encoded by PP_1777 or PP_5288.
- D-mannose-6-phosphate <=> beta-D-fructofuranose 6-phosphate in the system. mannose-6-phosphate isomerase;phosphomannose isomerase (EC 5.3.1.8), encoded by PP_1277 or PP_1776.

D-mannose degradation
- D-mannose-6-phosphate <=> beta-D-fructofuranose 6-phosphate in the system. mannose-6-phosphate isomerase;phosphomannose isomerase (EC 5.3.1.8), encoded by PP_1277 or PP_1776.

mannitol degradation II
- D-mannose-6-phosphate <=> beta-D-fructofuranose 6-phosphate in the system. mannose-6-phosphate isomerase;phosphomannose isomerase (EC 5.3.1.8), encoded by PP_1277 or PP_1776.

L-1,2-propanediol degradation
- propanoyl-CoA + phosphate <=> coenzyme A + propanoyl phosphate in the system. phosphate propanoyltransferase;phosphate propionyltransferase (EC 2.3.1.222), encoded by PP_0774. PMID 17158662.

acyl carrier protein metabolism
- Acyl carrier protein + H2O => 4'-phosphopantetheine + H+ + apo-ACP in the system. acyl carrier protein phosphodiesterase (EC 3.1.4.14), encoded by PP_0922.

glutathione degradation (DUG pathway - yeast)
- L-cysteinyl-glycine + H2O => L-cysteine + glycine in the system. cysteinylglycine dipeptidase;Cys-Gly metallodipeptidase (EC 3.4.13.18), encoded by PP_0980 or PP_2017.

gamma-glutamyl cycle
- L-cysteinyl-glycine + H2O => L-cysteine + glycine in the system. cysteinylglycine dipeptidase;Cys-Gly metallodipeptidase (EC 3.4.13.18), encoded by PP_0980 or PP_2017.

tetrahydrofolate salvage from 5,10-methenyltetrahydrofolate
- 5-10-METHENYL-THF-GLU-N + H2O <=> FORMYL-THF-GLU-N + H+ in the system. 5,10-methenyl-tetrahydropteroyl-[gamma-Glu] 5-hydrolase (decyclizing);methenyl tetrahydrofolate cyclohydrolase;5,10-methenyltetrahydrofolate 5-hydrolase (decyclizing);methenyltetrahydrofolate cyclohydrolase (EC 3.5.4.9), encoded by PP_1945 or PP_2265.
- N1-(5-phospho-beta-D-ribosyl)glycinamide + FORMYL-THF-GLU-N <=> N2-formyl-N1-(5-phospho-beta-D-ribosyl)glycinamide + H+ + H4PteGlun in the system. phosphoribosylglycinamide formyltransferase (EC 2.1.2.2), encoded by PP_1664.

trans-cinnamoyl-CoA biosynthesis
- ATP + coenzyme A + trans-cinnamate => AMP + (E)-cinnamoyl-CoA + diphosphate in the system. cinnamate:CoA ligase;trans-cinnamate:CoA ligase, encoded by PP_2795 or PP_3553.

ammonia assimilation cycle I
- ammonium + ATP + L-glutamate => ADP + L-glutamine + H+ + phosphate in the system. glutamine synthetase;cytosolic glutamine synthetase;L-glutamine synthetase (EC 6.3.1.2), encoded by PP_5046.

ammonia assimilation cycle II
- ammonium + ATP + L-glutamate => ADP + L-glutamine + H+ + phosphate in the system. glutamine synthetase;cytosolic glutamine synthetase;L-glutamine synthetase (EC 6.3.1.2), encoded by PP_5046.

L-glutamine biosynthesis I
- ammonium + ATP + L-glutamate => ADP + L-glutamine + H+ + phosphate in the system. glutamine synthetase;cytosolic glutamine synthetase;L-glutamine synthetase (EC 6.3.1.2), encoded by PP_5046.

nitrate reduction II (assimilatory)
- ammonium + ATP + L-glutamate => ADP + L-glutamine + H+ + phosphate in the system. glutamine synthetase;cytosolic glutamine synthetase;L-glutamine synthetase (EC 6.3.1.2), encoded by PP_5046.

L-lysine degradation II (L-pipecolate pathway)
- 1-piperideine 6-carboxylate + NADPH + 2 H+ => L-pipecolate + NADP+ in the system. 1-piperideine 6-carboxylate reductase;tetrahydropiperidine-2-carboxylate reductase;L-piperideine 6-carboxylate reductase, encoded by PP_5095. PMID 24431009.

apicidin biosynthesis
- 1-piperideine 6-carboxylate + NADPH + 2 H+ => L-pipecolate + NADP+ in the system. 1-piperideine 6-carboxylate reductase;tetrahydropiperidine-2-carboxylate reductase;L-piperideine 6-carboxylate reductase, encoded by PP_5095. PMID 24431009.

apicidin F biosynthesis
- 1-piperideine 6-carboxylate + NADPH + 2 H+ => L-pipecolate + NADP+ in the system. 1-piperideine 6-carboxylate reductase;tetrahydropiperidine-2-carboxylate reductase;L-piperideine 6-carboxylate reductase, encoded by PP_5095. PMID 24431009.

candicidin biosynthesis
- acetyl-CoA + a [BCCP dimer]-N6-carboxybiotinyl-L-lysine => malonyl-CoA + a [BCCP dimer]-N6-biotinyl-L-lysine in the system. acetyl/propionyl-coa carboxylase alpha chain;acetyl-CoA carboxylase;acetyl CoA carboxytransferase;acetyl-CoA carboxyltransferase;Biotin carboxylase;acetyl-CoA carboxytransferase, encoded by PP_1607 or PP_1996.

L-alanine degradation II (to D-lactate)
- 2-oxoglutarate + L-alanine <=> L-glutamate + pyruvate in the system. alanine:2-oxoglutarate aminotransferase;alanine aminotransferase;L-alanine:2-oxoglutarate aminotransferase;alanine transaminase;glutamatemdashpyruvate aminotransferase (EC 2.6.1.2), encoded by PP_0817 or PP_1872.
- NADH + H+ + pyruvate => (R)-lactate + NAD+ in the system. D-lactate dehydrogenase (EC 1.1.1.28), encoded by PP_1649.

L-alanine degradation III
- 2-oxoglutarate + L-alanine <=> L-glutamate + pyruvate in the system. alanine:2-oxoglutarate aminotransferase;alanine aminotransferase;L-alanine:2-oxoglutarate aminotransferase;alanine transaminase;glutamatemdashpyruvate aminotransferase (EC 2.6.1.2), encoded by PP_0817 or PP_1872.

L-alanine biosynthesis II
- 2-oxoglutarate + L-alanine <=> L-glutamate + pyruvate in the system. alanine:2-oxoglutarate aminotransferase;alanine aminotransferase;L-alanine:2-oxoglutarate aminotransferase;alanine transaminase;glutamatemdashpyruvate aminotransferase (EC 2.6.1.2), encoded by PP_0817 or PP_1872.

stearate biosynthesis II (bacteria and plants)
- 3-Oxostearoyl-[acp] + NADPH + H+ => NADP+ + O-(S-3R-hydroxyoctadecanoylpantetheine-4'-phosphoryl)-L-serine residue in the system. (R)-3-hydroxystearoyl-[acp] reductase;(R)-3-hydroxystearoyl-[acyl-carrier-protein]:NADP+ oxidoreductase (EC 2.3.1.86, 1.1.1.100), encoded by PP_2783.

stearate biosynthesis III (fungi)
- 3-Oxostearoyl-[acp] + NADPH + H+ => NADP+ + O-(S-3R-hydroxyoctadecanoylpantetheine-4'-phosphoryl)-L-serine residue in the system. (R)-3-hydroxystearoyl-[acp] reductase;(R)-3-hydroxystearoyl-[acyl-carrier-protein]:NADP+ oxidoreductase (EC 2.3.1.86, 1.1.1.100), encoded by PP_2783.

palmitoleate biosynthesis II (plants and bacteria)
- O-(S-9Z-hexadecenoylpantetheine-4'-phosphoryl)-L-serine residue + H2O => Acyl carrier protein + palmitoleate + H+ in the system. palmitoleoyl-[acp] thioesterase (EC 3.1.2.14), encoded by PP_2318.

heme b biosynthesis IV (Gram-positive bacteria)
- 4 H+ + uroporphyrinogen-III => 4 CO2 + coproporphyrinogen III in the system. uroporphyrinogen decarboxylase;uroporphyrinogen-III decarboxylase;uroporphyrinogen III decarboxylase (EC 4.1.1.37), encoded by PP_5074.

UDP-N-acetyl-alpha-D-quinovosamine biosynthesis
- UDP-N-acetyl-alpha-D-glucosamine => UDP-2-acetamido-2,6-dideoxy-alpha-D-xylo-hex4-ulose + H2O in the system. UDP-N-acetylglucosamine C-6 dehydratase;UDP-N-acetylglucosamine 4,6-dehydratase (configuration-retaining) (EC 4.2.1.135), encoded by PP_1805. PMID 6286454, 16286454, 21506607.
- UDP-2-acetamido-2,6-dideoxy-alpha-D-xylo-hex4-ulose + NADH-P-OR-NOP + H+ => UDP-N-acetyl-alpha-D-quinovosamine + NAD(P)+ in the system. UDP-N-acetyl-alpha-D-quinovosamine dehydrogenase, encoded by PP_1803. PMID 10627048.

nicotinate degradation II
- maleamate + H2O => ammonium + maleate in the system. maleamate amidohydrolase (EC 3.5.1.107), encoded by PP_3941.
- maleate <=> fumarate in the system. maleate isomerase;maleate cis-trans isomerase (EC 5.2.1.1), encoded by PP_3942.

alginate biosynthesis I (algal)
- Poly-beta-D-Mannuronate => (alginate)n in the system. mannuronan C-5 epimerase;mannuronan C5 epimerase (EC 5.1.3.37), encoded by PP_1283.
- GDP-alpha-D-mannose + 2 NAD+ + H2O => GDP-alpha-D-mannuronate + 2 NADH + 3 H+ in the system. GDP-mannose 6-dehydrogenase;GDP-mannose dehydrogenase (EC 1.1.1.132), encoded by PP_1288.

pentose phosphate pathway (oxidative branch) I
- D-glucose-6-phosphate + NADP+ => 6-phospho D-glucono-1,5-lactone + NADPH + H+ in the system. glucose-6-phosphate dehydrogenase;glucose-6-phosphate 1-dehydrogenase;NADP+-dependent glucose-6-phosphate dehydrogenase (EC 1.1.1.49), encoded by PP_1022 or PP_4042 or PP_5351.

superpathway of glycolysis and Entner-Doudoroff
- D-glucose-6-phosphate + NADP+ => 6-phospho D-glucono-1,5-lactone + NADPH + H+ in the system. glucose-6-phosphate dehydrogenase;glucose-6-phosphate 1-dehydrogenase;NADP+-dependent glucose-6-phosphate dehydrogenase (EC 1.1.1.49), encoded by PP_1022 or PP_4042 or PP_5351.

superpathway of fatty acid biosynthesis initiation (E. coli)
- Acetyl-ACP + Malonyl-acyl-carrierprotein- + H+ => Acyl carrier protein + Acetoacetyl-ACP + CO2 in the system. acetoacetyl-[acp] synthase;;3-oxoacyl-[acyl-carrier-protein] synthase (EC 2.3.1.179, 2.3.1.41, 2.3.1.85, 2.3.1.86), encoded by PP_1916 or PP_3726 or PP_4175.

fatty acid biosynthesis initiation II
- Acetyl-ACP + Malonyl-acyl-carrierprotein- + H+ => Acyl carrier protein + Acetoacetyl-ACP + CO2 in the system. acetoacetyl-[acp] synthase;;3-oxoacyl-[acyl-carrier-protein] synthase (EC 2.3.1.179, 2.3.1.41, 2.3.1.85, 2.3.1.86), encoded by PP_1916 or PP_3726 or PP_4175.

fatty acid biosynthesis initiation III
- Malonyl-acyl-carrierprotein- + H+ => Acetyl-ACP + CO2 in the system. malonyl-ACP decarboxylase, encoded by PP_4175.
- Acetyl-ACP + Malonyl-acyl-carrierprotein- + H+ => Acyl carrier protein + Acetoacetyl-ACP + CO2 in the system. acetoacetyl-[acp] synthase;;3-oxoacyl-[acyl-carrier-protein] synthase (EC 2.3.1.179, 2.3.1.41, 2.3.1.85, 2.3.1.86), encoded by PP_1916 or PP_3726 or PP_4175.

acetan biosynthesis
- UDP-alpha-D-glucose + di-trans,octa-cis-undecaprenyl phosphate => alpha-D-glucopyranosyl-diphosphoundecaprenol + UMP in the system. undecaprenyl-phosphate glucose phosphotransferase (EC 2.7.8.31), encoded by PP_3142.

xanthan biosynthesis
- UDP-alpha-D-glucose + di-trans,octa-cis-undecaprenyl phosphate => alpha-D-glucopyranosyl-diphosphoundecaprenol + UMP in the system. undecaprenyl-phosphate glucose phosphotransferase (EC 2.7.8.31), encoded by PP_3142.

pyruvate fermentation to (S)-acetoin
- H+ + 2 pyruvate => (S)-2-acetolactate + CO2 in the system. alpha-acetolactate synthase;(S)-2-acetolactate synthase;pyruvate:pyruvate acetaldehydetransferase (decarboxylating) (EC 2.2.1.6), encoded by PP_4679 or PP_4680.

pyruvate fermentation to (R)-acetoin I
- H+ + 2 pyruvate => (S)-2-acetolactate + CO2 in the system. alpha-acetolactate synthase;(S)-2-acetolactate synthase;pyruvate:pyruvate acetaldehydetransferase (decarboxylating) (EC 2.2.1.6), encoded by PP_4679 or PP_4680.

pyruvate fermentation to  (R)-acetoin II
- H+ + 2 pyruvate => (S)-2-acetolactate + CO2 in the system. alpha-acetolactate synthase;(S)-2-acetolactate synthase;pyruvate:pyruvate acetaldehydetransferase (decarboxylating) (EC 2.2.1.6), encoded by PP_4679 or PP_4680.

L-arginine degradation VII (arginase 3 pathway)
- L-ornithine => ammonium + L-proline in the system. ornithine cyclodeaminase (EC 4.3.1.12), encoded by PP_3533.

L-ornithine degradation I (L-proline biosynthesis)
- L-ornithine => ammonium + L-proline in the system. ornithine cyclodeaminase (EC 4.3.1.12), encoded by PP_3533.

pyrroloquinoline quinone biosynthesis
- Oxidized-flavodoxins + EXXXY peptide => E-Y cross-linked EXXXY peptide + Reduced-flavodoxins in the system. glutamate-tyrosine ligase, encoded by PP_0376. PMID 18371220.
- 6-(2-amino-2-carboxyethyl)-7,8-dioxo-1,2,3,4,7,8-hexahydroquinoline 2,4-dicarboxylate + 3 oxygen => 2 hydrogen peroxide + pyrroloquinoline quinone + H+ + 2 H2O in the system. pyrroloquinoline-quinone synthase (EC 1.3.3.11), encoded by PP_0378. PMID 18371220.

leucine degradation IV
- 2-oxoglutarate + L-leucine <=> 4-methyl-2-oxopentanoate + L-glutamate in the system. leucine transaminase;L-leucine:2-oxoglutarate aminotransferas;L-leucine:2-oxoglutarate aminotransferase;leucine aminotransferase (EC 2.6.1.6, 2.6.1.42), encoded by PP_1972 or PP_3590.

L-leucine degradation III
- 2-oxoglutarate + L-leucine <=> 4-methyl-2-oxopentanoate + L-glutamate in the system. leucine transaminase;L-leucine:2-oxoglutarate aminotransferas;L-leucine:2-oxoglutarate aminotransferase;leucine aminotransferase (EC 2.6.1.6, 2.6.1.42), encoded by PP_1972 or PP_3590.

jasmonoyl-L-isoleucine inactivation
- (+)-7-epi-12-hydroxyjasmonoyl-L-isoleucine + H2O => cis-tuberonic acid + L-isoleucine in the system. jasmonoyl-L-isoleucine hydrolase;12-hydroxyjasmonoyl-L-isoleucine hydrolase (EC 3.5.1.127), encoded by PP_5078.

fatty acid alpha-oxidation II
- 2-Me-Branched-234-Sat-FALD + NAD+ + H2O => 2-Me-Branched-234-Sat-FA + NADH + 2 H+ in the system. 2-methyl branched fatty aldehyde dehydrogenase (EC 1.2.1.3), encoded by PP_5120.

4-ethylphenol degradation (anaerobic)
- ATP + coenzyme A + 4-hydroxybenzoyl-acetate => AMP + 4-hydroxybenzoyl-acetyl-CoA + diphosphate in the system. 4-hydroxybenzoyl-acetyl-CoA synthetase, encoded by PP_3071.
- 4-hydroxybenzoyl-CoA + 2 H+ + Reduced-2-4Fe-4S-Ferredoxins => benzoyl-CoA + Oxidized-2-4Fe-4S-Ferredoxins + H2O in the system. 4-hydroxybenzoyl-CoA reductase (EC 1.3.7.9), encoded by PP_4278.